Steroid biosynthesis in Saccharomyces cerevisiae S288C
Subsystem of The Consensus Genome-Scale Metabolic Model of Yeast (hongzhonglu/digital_cell_course), a genome-scale metabolic model of Saccharomyces cerevisiae S288C. It holds 19 reactions and 14 genes.

- oleoyl-CoA + ergosterol -> CoA + ergosteryl oleate in the endoplasmic reticulum membrane. acyl-CoA:sterol acyltransferase (oleoyl-CoA:ergosterol), ER membrane (EC 2.3.1.26), encoded by ARE1 or ARE2. PMID 10672016. rxnDirection curated (PR #227)
- fecosterol -> episterol in the cytoplasm. C-8 sterol isomerase (EC 5.-.-.-), encoded by ERG2.
- episterol + H+ + NADPH + oxygen -> ergosta-5,7,24(28)-trien-3beta-ol + 2 H2O + NADP(+) in the cytoplasm. C-5 sterol desaturase (EC 1.14.19.20), encoded by ERG3.
- NADP(+) + zymosterol intermediate 1c -> CO2 + NADPH + zymosterol intermediate 2 in the cytoplasm. C-3 sterol dehydrogenase (EC 1.1.1.170), encoded by ERG26. PMID 22194828. model.S(601,210) curated (PR #222)
- H+ + NADPH + zymosterol intermediate 2 -> NADP(+) + zymosterol in the cytoplasm. C-3 sterol keto reductase (zymosterol) (EC 1.1.1.270), encoded by ERG27.
- oxygen + S-adenosyl-L-methionine + zymosterol -> ergosta-5,7,22,24(28)-tetraen-3beta-ol + H+ + 2 H2O + S-adenosyl-L-homocysteine in the cytoplasm. cholestenol delta-isomerase, lumped reaction, no gene assigned.
- ergosta-5,7,22,24(28)-tetraen-3beta-ol + H+ + NADPH -> ergosterol + NADP(+) in the endoplasmic reticulum. C-s24 sterol reductase (EC 1.3.1.71), encoded by ERG4.
- (S)-2,3-epoxysqualene -> lanosterol in the cytoplasm. lanosterol synthase (EC 5.4.99.7), encoded by ERG7.
- 2 H+ + lanosterol + 3 NADPH + 3 oxygen -> 4,4-dimethyl-5alpha-cholesta-8,14,24-trien-3beta-ol + formate + 4 H2O + 3 NADP(+) in the cytoplasm. cytochrome P450 lanosterol 14-alpha-demethylase (NADP) (EC 1.14.13.70, 1.6.2.4), encoded by ERG11 and NCP1. PMID 10622712.
- 4,4-dimethyl-5alpha-cholesta-8,14,24-trien-3beta-ol + H+ + NADPH -> 14-demethyllanosterol + NADP(+) in the cytoplasm. C-14 sterol reductase (EC 1.3.1.70), encoded by ERG24.
- 14-demethyllanosterol [cytoplasm] + 5 H+ [cytoplasm] + 3 oxygen [cytoplasm] + 6 Ferrocytochrome b5 [endoplasmic reticulum membrane] -> 4beta-methylzymosterol-4alpha-carboxylic acid [cytoplasm] + 4 H2O [cytoplasm] + 6 Ferricytochrome b5 [endoplasmic reticulum membrane]. C-4 sterol methyl oxidase (4,4-dimethylzymosterol) (EC 1.14.13.72), encoded by ERG25. model.S(601,217) curated (PR #222)
- 4beta-methylzymosterol-4alpha-carboxylic acid + NAD -> 3-dehydro-4-methylzymosterol + CO2 + NADH in the cytoplasm. C-3 sterol dehydrogenase (4-methylzymosterol) (EC 1.1.1.170), encoded by ERG26. model.S(601,211) curated (PR #222)
- 3-dehydro-4-methylzymosterol + H+ + NADPH -> 4alpha-methylzymosterol + NADP(+) in the cytoplasm. C-3 sterol keto reductase (4-methylzymosterol) (EC 1.1.1.270), encoded by ERG27.
- 4alpha-methylzymosterol + H+ + NADPH + oxygen -> H2O + NADP(+) + zymosterol intermediate 1a in the cytoplasm. C-4 methyl sterol oxidase (EC 1.14.13.72), encoded by ERG25.
- H+ + NADPH + oxygen + zymosterol intermediate 1a -> 2 H2O + NADP(+) + zymosterol intermediate 1b in the cytoplasm. C-4 methyl sterol oxidase (EC 1.14.13.72), encoded by ERG25.
- NADPH + oxygen + zymosterol intermediate 1b -> H2O + NADP(+) + zymosterol intermediate 1c in the cytoplasm. C-4 methyl sterol oxidase (EC 1.14.13.72), encoded by ERG25. PMID 22194828. model.S(601,216) curated (PR #222)
- H+ + NADH + oxygen + squalene -> (S)-2,3-epoxysqualene + H2O + NAD in the endoplasmic reticulum. squalene epoxidase (NAD) (EC 1.14.14.17), encoded by ERG1. PMID 10622712.
- H+ + NADPH + oxygen + squalene -> (S)-2,3-epoxysqualene + H2O + NADP(+) in the endoplasmic reticulum. squalene epoxidase (NADP) (EC 1.14.14.17), encoded by ERG1. PMID 10622712.
- 2 farnesyl diphosphate + H+ + NADPH -> 2 diphosphate + NADP(+) + squalene in the cytoplasm. squalene synthase (EC 2.5.1.21), encoded by ERG9.

Genes: ARE1, ARE2, ERG24, ERG26, ERG27, ERG25, ERG3, ERG2, ERG4, ERG11, NCP1, ERG7, ERG1, ERG9